Thiamine metabolism in Flexistipes sinusarabici DSM 4947
Subsystem of KBase model GCF_000218625.1, a genome-scale metabolic model of Flexistipes sinusarabici DSM 4947. It holds 6 reactions and 5 genes.
The model file names no subsystems; reactions are grouped by the subsystem or pathway that their identifiers have in BiGG, VMH, KEGG or MetaCyc, so a group may be only a fragment of its pathway.

- ATP + Toxopyrimidine <-> ADP + H+ + 4-Amino-5-phosphomethyl-2-methylpyrimidine in the cytosol. ATP:4-amino-5-hydroxymethyl-2-methylpyrimidine 5-phosphotransferase (EC 2.7.1.49), encoded by FLEXSI_RS11040.
- ATP + H+ + 4-Amino-5-phosphomethyl-2-methylpyrimidine <-> ADP + 4-Amino-2-methyl-5-diphosphomethylpyrimidine in the cytosol. ATP:4-amino-2-methyl-5-phosphomethylpyrimidine phosphotransferase (EC 2.7.4.7), encoded by FLEXSI_RS11040.
- 4-Methyl-5--2-phosphoethyl-thiazole + 4-Amino-2-methyl-5-diphosphomethylpyrimidine <-> PPi + Thiamine phosphate in the cytosol. 2-methyl-4-amino-5-hydroxymethylpyrimidine-diphosphate:4-methyl-5-(2-phosphoethyl)-thiazole 2-methyl-4-aminopyridine-5-methenyltransferase (EC 2.5.1.3), encoded by FLEXSI_RS00175.
- ATP + H+ + Thiamine phosphate <-> ADP + TPP in the cytosol. ATP:thiamin-phosphate phosphotransferase (EC 2.7.4.16), encoded by FLEXSI_RS00180.
- Pyruvate + H+ + Glyceraldehyde3-phosphate -> CO2 + 1-deoxy-D-xylulose5-phosphate in the cytosol. 1-Deoxy-D-xylulose-5-phosphate pyruvate-lyase (carboxylating) (EC 2.2.1.7), encoded by FLEXSI_RS06465.
- ATP + 4-Methyl-5--2-hydroxyethyl-thiazole <-> ADP + H+ + 4-Methyl-5--2-phosphoethyl-thiazole in the cytosol. ATP:4-methyl-5-(2-hydroxyethyl)-thiazole 2-phosphotransferase (EC 2.7.1.50), encoded by FLEXSI_RS02605.